A KEGG organism pathway
Organism: Bacillus subtilis XF-1 (Prokaryotes > Bacteria > Bacilli > Bacillus)
Derived from the reference map by orthology, which does not show that the pathway is active here.

## Reaction sequence 1
(1) Phosphatidate => CDP-diacylglycerol. CTP + Phosphatidate <=> Diphosphate + CDP-diacylglycerol (R01799, EC 2.7.7.41). Catalysed by phosphatidate cytidylyltransferase: cdsA (C663_1700).
(2) CDP-diacylglycerol => Phosphatidylserine. CDP-diacylglycerol + L-Serine <=> CMP + Phosphatidylserine (R01800, EC 2.7.8.8). Catalysed by CDP-diacylglycerol---serine O-phosphatidyltransferase: pssA (C663_0215).
(3) Phosphatidylserine => Phosphatidylethanolamine. Phosphatidylserine <=> Phosphatidylethanolamine + CO2 (R02055, EC 4.1.1.65). Catalysed by phosphatidylserine decarboxylase: psd (C663_0217).

## Further reactions
* 1,2-Diacyl-sn-glycerol => Phosphatidate. ATP + 1,2-Diacyl-sn-glycerol <=> ADP + Phosphatidate (R02240, EC 2.7.1.107). Catalysed by diacylglycerol kinase (ATP): dagK (C663_0696).
* sn-Glycero-3-phosphocholine => sn-Glycerol 3-phosphate + Choline. sn-Glycero-3-phosphocholine + H2O <=> Choline + sn-Glycerol 3-phosphate (R01030, EC 3.1.4.46). Catalysed by glycerophosphoryl diester phosphodiesterase: glpQ (C663_0201), yhdW (C663_0985), C663_2299.
* sn-Glycerol 3-phosphate <=> Glycerone phosphate. sn-Glycerol 3-phosphate + NAD+ <=> Glycerone phosphate + NADH + H+ (R00842, EC 1.1.1.94). Catalysed by glycerol-3-phosphate dehydrogenase (NAD(P)+): gpsA (C663_2156).
* 1-Acyl-sn-glycerol 3-phosphate => Phosphatidate. Phosphatidate + CoA <=> 1-Acyl-sn-glycerol 3-phosphate + Acyl-CoA (R02241, EC 2.3.1.51). Catalysed by 1-acyl-sn-glycerol-3-phosphate acyltransferase: yhdO (C663_0978).
* Glycerone phosphate => sn-Glycerol 1-phosphate. sn-Glycerol 1-phosphate + NAD+ <=> Glycerone phosphate + NADH + H+ (R05679, EC 1.1.1.261). Catalysed by glycerol-1-phosphate dehydrogenase [NAD(P)+]: egsA (C663_2721).
* sn-Glycerol 1-phosphate => Heptaprenylglyceryl phosphate. sn-Glycerol 1-phosphate + all-trans-Heptaprenyl diphosphate <=> Heptaprenylglyceryl phosphate + Diphosphate (R12699, EC 2.5.1.-). Catalysed by heptaprenylglyceryl phosphate synthase: C663_0684.
* Heptaprenylglycerol => Diacetylheptaprenylglycerol. Heptaprenylglycerol + 2 Acetyl-CoA <=> Diacetylheptaprenylglycerol + 2 CoA (R12701, EC 2.3.1.-). Catalysed by heptaprenylglycerol acetyltransferase: yvoF (C663_3385).
* Glycerone phosphate => sn-Glycerol 1-phosphate. sn-Glycerol 1-phosphate + NADP+ <=> Glycerone phosphate + NADPH + H+ (R05680, EC 1.1.1.261). Catalysed by glycerol-1-phosphate dehydrogenase [NAD(P)+]: egsA.
* sn-Glycerol 3-phosphate <=> Glycerone phosphate. sn-Glycerol 3-phosphate + NADP+ <=> Glycerone phosphate + NADPH + H+ (R00844, EC 1.1.1.94). Catalysed by glycerol-3-phosphate dehydrogenase (NAD(P)+): gpsA.
* sn-Glycerol 3-phosphate <=> Glycerone phosphate. sn-Glycerol 3-phosphate + FAD <=> Glycerone phosphate + FADH2 (R00848, EC 1.1.5.3). Catalysed by glycerol-3-phosphate dehydrogenase: glpD (C663_0953).
* sn-Glycerol 3-phosphate => CDP-glycerol. CTP + sn-Glycerol 3-phosphate <=> Diphosphate + CDP-glycerol (R00856, EC 2.7.7.39). Catalysed by glycerol-3-phosphate cytidylyltransferase: tarD (C663_3465).
* sn-Glycerol 3-phosphate => 1-Acyl-sn-glycerol 3-phosphate. Acyl phosphate + sn-Glycerol 3-phosphate <=> 1-Acyl-sn-glycerol 3-phosphate + Orthophosphate (R12241, EC 2.3.1.275). Catalysed by acyl phosphate:glycerol-3-phosphate acyltransferase: yneS (C663_1861).
* sn-Glycero-3-phosphoethanolamine => Ethanolamine + sn-Glycerol 3-phosphate. sn-Glycero-3-phosphoethanolamine + H2O <=> Ethanolamine + sn-Glycerol 3-phosphate (R01470, EC 3.1.4.46). Catalysed by glycerophosphoryl diester phosphodiesterase: glpQ, yhdW, C663_2299.
* CDP-diacylglycerol => Phosphatidylglycerophosphate. CDP-diacylglycerol + sn-Glycerol 3-phosphate <=> CMP + Phosphatidylglycerophosphate (R01801, EC 2.7.8.5). Catalysed by CDP-diacylglycerol---glycerol-3-phosphate 3-phosphatidyltransferase: pgsA (C663_1735).
* Phosphatidylglycerol => Cardiolipin. 2 Phosphatidylglycerol <=> Cardiolipin + Glycerol (R07390, EC 2.7.8.-). Catalysed by cardiolipin synthase A/B: ywnE (C663_3554), ywjE (C663_3619), ywiE (C663_3624).

## Other genes on the map
* ytpA (C663_2899): phospholipase component of bacilysocin synthesis or export [K01048; EC 3.1.1.5]

The pathway described above: Glycerophospholipid metabolism - Bacillus subtilis XF-1
KEGG pathway bsx00564
Class: Metabolism > Lipid metabolism

## Modules complete in this genome
* Phosphatidylethanolamine (PE) biosynthesis, PA => PS => PE (M00093)
